Lysine degradation in an organism or community that the file does not name
Subsystem of 1101_or_mb1_mdr_rdr_dp_mb2_lib_bz_fix (JorgeAEP/JorgeEspejel_MasterThesis), a genome-scale metabolic model of an organism or community that the file does not name. It holds 3 reactions and 3 genes.
The model file names no subsystems; reactions are grouped by the subsystem or pathway that their identifiers have in BiGG, VMH, KEGG or MetaCyc, so a group may be only a fragment of its pathway.

1. ALDH_1
   H2O + (S)-Methylmalonate semialdehyde + NAD+ <-> 2 H+ + Methylmalonate + NADH  (cytosol)

2. GCDH
   Glutaryl-CoA mitochondria <-> Crotonoyl-CoA + H+ + CO2  (cytosol)
   Genes: HAOEBK_03203

3. OGDE1
   2 Oxoadipate + Lipoamide + H+ -> S-Glutaryldihydrolipoamide + CO2  (cytosol)
   Genes: HAOEBK_05595 or HAOEBK_05594

Genes: HAOEBK_03203, HAOEBK_05595, HAOEBK_05594